One subsystem of m9-EX_T4hcinnm_e:2.02-EX_fer_e:1.4505Context_Model (extrevaro/e-merlin), a genome-scale metabolic model of Pseudomonas putida KT2440: 46 reactions and 74 genes.
The model file names no subsystems; reactions are grouped by the subsystem or pathway that their identifiers have in BiGG, VMH, KEGG or MetaCyc, so a group may be only a fragment of its pathway.

- Allantoate + 2 H2O + 2 H+ → CO2 + 2 Ammonium + (-)-Ureidoglycolate in the cytosol. Allantoate amidohydrolase (EC 3.5.3.9), encoded by PP_0614 or PP_3530 or PP_4034.
- D-Altronate → 2-Dehydro-3-deoxy-D-gluconate + H2O in the cytosol. Altronate hydrolase (EC 4.2.1.7), encoded by PP_2834.
- L-Arginine + H2O → L-Citrulline + Ammonium in the cytosol. Arginine deiminase (EC 3.5.3.6), encoded by PP_1001.
- Cytidine + H2O → Cytosine + D-Ribose in the cytosol. Cytidine hydrolase (EC 3.2.2.3, 3.2.2.8), encoded by PP_2460.
- ATP C10H12N5O13P3 + D-Ribose → ADP C10H12N5O10P2 + H+ + Alpha-D-Ribose 5-phosphate in the cytosol. Ribokinase (EC 2.7.1.15), encoded by PP_2458.
- Alpha-D-Ribose 1-phosphate ⇌ Alpha-D-Ribose 5-phosphate in the cytosol. Phosphopentomutase (EC 5.4.2, 5.4.2.2, 5.4.2.7), encoded by PP_1777 or PP_5288.
- Glycerol 2-phosphate + H2O → Glycerol + Phosphate in the cytosol. Glycerol-2-phosphate phosphatase (EC 3.1.3.19), encoded by PP_0838.
- ATP C10H12N5O13P3 + Glycerol → ADP C10H12N5O10P2 + Glycerol 3-phosphate + H+ in the cytosol. Glycerol kinase (EC 2.7.1.30), encoded by PP_1075.
- Glycerol 3-phosphate + NADP+ ⇌ Dihydroxyacetone phosphate + H+ + NADPH in the cytosol. Glycerol-3-phosphate dehydrogenase (NADP) (EC 1.1.1.94), encoded by PP_4169.
- D-Glyceraldehyde + H+ + NADH ⇌ Glycerol + NAD+ in the cytosol. Alcohol dehydrogenase (glycerol) (EC 1.1.1.21, 1.1.1.72), encoded by PP_0545 or PP_1616 or PP_2694.
- D-Galactarate → 5-Dehydro-4-deoxy-D-glucarate + H2O in the cytosol. Galactarate dehydratase (EC 4.2.1.42), encoded by PP_3601.
- Gamma-glutamyl-gamma aminobutyric acid + H2O → 4-Aminobutanoate + L-Glutamate in the cytosol. Gamma-glutamyl-gamma-aminobutyric acid hydrolase (EC 3.5.1.94), encoded by PP_1842 or PP_2179 or PP_3598 or PP_5298.
- ATP C10H12N5O13P3 + L-Glutamate + Putrescine → ADP C10H12N5O10P2 + Gamma-glutamyl-putrescine + H+ + Phosphate in the cytosol. Gamma glutamyl putrescine synthase (EC 6.3.1.11), encoded by PP_2178 or PP_3148 or PP_4399 or PP_4547 or PP_5183 or PP_5184 or PP_5299.
- Gamma-glutamyl-putrescine + H2O + O2 → Gamma-glutamyl-gamma-butyraldehyde + Hydrogen peroxide + Ammonium in the cytosol. Gamma glutamyl putrescine oxidase, encoded by PP_2448 or PP_3146 or PP_4020 or PP_4548 or PP_5273.
- D-Glucarate → 5-Dehydro-4-deoxy-D-glucarate + H2O in the cytosol. Glucarate dehydratase (EC 4.2.1.40), encoded by PP_4757.
- H+ + Hydroxypyruvate + NADPH → (R)-Glycerate + NADP+ in the cytosol. Hydroxypyruvate reductase (NADPH) (EC 1.1.1, 1.1.1.79, 1.1.1.81), encoded by PP_4300.
- 2-Hydroxy-3-oxopropanoate + H+ + NADH ⇌ (R)-Glycerate + NAD+ in the cytosol. Tartronate semialdehyde reductase (EC 1.1.1, 1.1.1.60), encoded by PP_4299.
- H2O + L-Lactaldehyde + NAD+ → 2 H+ + L-Lactate + NADH in the cytosol. Lactaldehyde dehydrogenase (EC 1.2.1.22), encoded by PP_0545 or PP_2694.
- D-Mannose 6-phosphate ⇌ D-Fructose 6-phosphate in the cytosol. Mannose-6-phosphate isomerase (EC 5.3.1.8), encoded by PP_1277 or PP_1776.
- FAD + Isovaleryl-CoA → 3-Methylbut-2-enoyl-CoA + FADH2 in the cytosol. 3-Methylbutanoyl-CoA:(acceptor) 2,3-oxidoreductase (EC 1.3.8.4, 1.3.8.7, 1.3.99.10), encoded by PP_4064.
- H2O + Oxaloacetate + Propanoyl-CoA → 2-Methylcitrate + CoA + H+ in the cytosol. 2-methylcitrate synthase (EC 2.3.3.5), encoded by PP_2335.
- 2-Methylcitrate → Cis-2-Methylaconitate + H2O in the cytosol. 2-methylcitrate dehydratase (EC 4.2.1.79), encoded by PP_2338.
- Cis-2-Methylaconitate + H2O ⇌ Methylisocitrate in the cytosol. 2-methylisocitrate dehydratase (EC 4.2.1.99), encoded by PP_2336.
- Trehalose ⇌ Maltose C12H22O11 in the cytosol. Maltose trehalose isomerase (EC 5.4.99.16), encoded by PP_2918 or PP_4059.
- 2-Phosphoglycolate + H2O → Glycolate C2H3O3 + Phosphate in the cytosol. Phosphoglycolate phosphatase (EC 3.1.3.18), encoded by PP_0416 or PP_1764.
- D-Glucose 1-phosphate ⇌ D-Glucose 6-phosphate in the cytosol. Phosphoglucomutase (EC 5.4.2.2, 5.4.2.5, 5.4.2.8), encoded by PP_1777 or PP_3578 or PP_5288.
- ATP C10H12N5O13P3 + Alpha-D-Ribose 1-phosphate → ADP C10H12N5O10P2 + H+ + D-Ribose 1,5-bisphosphate in the cytosol. Ribose 1-phosphokinase, no gene assigned.
- ATP C10H12N5O13P3 + D-Ribose 1,5-bisphosphate → ADP C10H12N5O10P2 + 5-Phospho-alpha-D-ribose 1-diphosphate in the cytosol. Ribose-1,5-bisphosphokinase (EC 2.7.4.23), encoded by PP_4469.
- 2-Oxoglutarate + O2 + Taurine C2H7NO3S → Aminoacetaldehyde + CO2 + H+ + Sulfite + Succinate in the cytosol. Taurine dioxygenase (EC 1.14.11.17), encoded by PP_0169 or PP_0230.
- UDPglucose ⇌ UDPgalactose in the cytosol. UDPglucose 4-epimerase (EC 5.1.3.2), encoded by PP_0551 or PP_1803 or PP_3129.
- H2O + Uridine → D-Ribose + Uracil in the cytosol. Uridine hydrolase (EC 3.2.2.3), encoded by PP_2460.
- FAD + Pentanoyl-CoA ⇌ FADH2 + Pent-2-enoyl-CoA in the cytosol. Acyl-CoA dehydrogenase (pentanoyl-CoA), encoded by PP_1893 or PP_2216.
- Acetaldehyde + H2O + NADP+ → Acetate + 2 H+ + NADPH in the cytosol. Aldehyde dehydrogenase (acetaldehyde, NADP) (EC 1.2.1.-, 1.2.1.4, 1.2.1.5), encoded by PP_2492.
- Curcumin + H+ + NADPH → Dihydrocurcumin + NADP+ in the cytosol. NADPH-dependent curcumin reductase, encoded by PP_2476.
- Dihydrocurcumin + H+ + NADPH → NADP+ + Tetrahydrocurcumin in the cytosol. NADPH-dependent dihydrocurcumin reductase, encoded by PP_2476.
- D-Ribulose 5-phosphate ⇌ D-Arabinose 5-phosphate in the cytosol. Arabinose-5-phosphate isomerase (EC 5.3.1.13), encoded by PP_0957 or PP_1806.
- Adenosine + H2O → Adenine + D-Ribose in the cytosol. Adenosine hydrolase (EC 3.2.2.1, 3.2.2.7, 3.2.2.8), encoded by PP_2460.
- H2O + NAD+ + Phenylacetaldehyde → 2 H+ + NADH + Phenylacetic acid in the cytosol. Aldehyde dehydrogenase (phenylacetaldehyde, NAD) (EC 1.2.1.39, 1.2.1.5), encoded by PP_2680 or (PP_3463 and PP_3464 and PP_3465).
- ATP C10H12N5O13P3 + CoA + Phenylacetic acid → AMP C10H12N5O7P + Phenylacetyl-CoA + Diphosphate in the cytosol. Phenylacetate-CoA ligase (EC 6.2.1.30), encoded by PP_3279.
- H+ + NADPH + O2 + Phenylacetyl-CoA → H2O + NADP+ + Ring 1,2-epoxyphenylacetyl-CoA in the cytosol. Ring 1,2-phenylacetyl-CoA epoxidase (NADPH), encoded by PP_3274 and PP_3275 and PP_3276 and PP_3277 and PP_3278.
- Ring 1,2-epoxyphenylacetyl-CoA ⇌ 2-oxepin-2(3H)-ylideneacetyl-CoA in the cytosol. Ring 1,2-epoxyphenylacetyl-CoA isomerase (oxepin-CoA forming), encoded by PP_3283.
- 2-oxepin-2(3H)-ylideneacetyl-CoA + 2 H2O + NADP+ → 3-oxo-5,6-dehydrosuberyl-CoA + 2 H+ + NADPH in the cytosol. Oxepin-CoA hydrolase/ 3-oxo-5,6-dehydrosuberyl-CoA semialdehyde dehydrogenase (NADP+), encoded by PP_3270.
- 3-oxo-5,6-dehydrosuberyl-CoA + CoA → 2,3-dehydroadipyl-CoA + Acetyl-CoA in the cytosol. 3-oxo-5,6-dehydrosuberyl-CoA thiolase (EC 2.3.1.223), encoded by PP_3280 and PP_3283.
- 2,3-dehydroadipyl-CoA + H2O ⇌ (3S)-3-Hydroxyadipyl-CoA in the cytosol. 2,3-dehydroadipyl-CoA hydratase (EC 4.2.1.17), encoded by PP_3284.
- (3S)-3-Hydroxyadipyl-CoA + NAD+ ⇌ H+ + NADH + 3-Oxoadipyl-CoA in the cytosol. 3-hydroxyadipyl-CoA dehydrogenase (NAD+) (EC 1.1.1.157, 1.1.1.35), encoded by PP_3282.
- Acetaldehyde + H2O + NAD+ → Acetate + 2 H+ + NADH in the cytosol. Aldehyde dehydrogenase (acetaldehyde, NAD) (EC 1.2.1.3, 1.2.1.5), encoded by PP_0545 or PP_2589 or PP_2694.

Genes: PP_0614, PP_3530, PP_4034, PP_2834, PP_1001, PP_2460, PP_3284, PP_0838, PP_4169, PP_3601, PP_1842, PP_2179, PP_3598, PP_5298, PP_2448, PP_3146, PP_4020, PP_4548, PP_5273, PP_2178, PP_3148, PP_4399, PP_4547, PP_5183, PP_5184, PP_5299, PP_4757, PP_1075, PP_3282, PP_4300, PP_0545, PP_2694, PP_1277, PP_1776, PP_4064, PP_2338, PP_2335, PP_2336, PP_2918, PP_4059, PP_3270, PP_3280, PP_3283, PP_3274, PP_3275, PP_3276, PP_3277, PP_3278, PP_3279, PP_0416, PP_1764, PP_1777, PP_3578, PP_5288, PP_4469, PP_2458, PP_0169, PP_0230, PP_4299, PP_0551, PP_1803, PP_3129, PP_1893, PP_2216, PP_2492, PP_2476, PP_0957, PP_1806, PP_1616, PP_2680, PP_3463, PP_3464, PP_3465, PP_2589

Subsystem: Alternate Carbon Metabolism